Inositol phosphate metabolism in Bacteroides uniformis CL03T00C23
Subsystem of AGORA2 Bacteroides uniformis CL03T00C23, a genome-scale metabolic model of Bacteroides uniformis CL03T00C23, version 2.01. It holds 11 reactions and 12 genes.

1. D-2,3-Dikety 4-deoxy-epi-inisitol dehydratase, EC 3.7.1.22
   D-2,3-Diketo 4-deoxy-epi-inositol + H2O -> 5-Deoxy glucuronic acid + H+  (cytosol)
   Genes: HMPREF1072_RS17025

2. 1-Phosphatidyl-1D-Myo-Inositol-3, 4-Bisphosphate 4-Phosphohydrolase, EC 3.1.3.66
   H2O + 1-phosphatidyl-1D-myo-inositol 3,4-bisphosphate(5-) -> 1-phosphatidyl-1D-myo-inositol 3-phosphate(3-) + phosphate  (cytosol)
   Genes: HMPREF1072_RS14605

3. Inositol-1, 4, 5-Trisphosphate 3-Kinase
   ATP + 1D-myo-inositol 1,4,5-trisphosphate(6-) -> ADP + H+ + 1D-myo-inositol 1,3,4,5-tetrakisphosphate(8-)  (cytosol)
   Genes: HMPREF1072_RS12680 or WP_005835558.1

4. Myo-inositol-1-phosphate isomerase, EC 5.5.1.4
   1D-myo-inositol 1-phosphate(2-) <-> D-Glucose 6-phosphate  (cytosol)
   Genes: HMPREF1072_RS14145

5. Myo-Inositol 1-Phosphatase, EC 3.1.3.25
   H2O + 1D-myo-inositol 1-phosphate(2-) -> myo-inositol + phosphate  (cytosol)
   Genes: HMPREF1072_RS08200

6. inositol 2 dehydrogenase, EC 1.1.1.18
   myo-inositol + NAD+ -> 2-Inosose + H+ + NADH  (cytosol)
   Genes: HMPREF1072_RS05745 or HMPREF1072_RS16035 or HMPREF1072_RS05750

7. Inositol-3, 4-Bisphosphate 4-Phosphatase, EC 3.1.3.66
   H2O + 1D-myo-Inositol 3,4-bisphosphate -> 1D-myo-inositol 3-phosphate(2-) + phosphate  (cytosol)
   Genes: HMPREF1072_RS14605

8. Myo-Inositol 3-Phosphatase, EC 3.1.3.25
   H2O + 1D-myo-inositol 3-phosphate(2-) -> myo-inositol + phosphate  (cytosol)
   Genes: HMPREF1072_RS08200

9. Myo-Inositol 4-Phosphatase, EC 3.1.3.25
   H2O + 1D-myo-inositol 4-phosphate(2-) -> myo-inositol + phosphate  (cytosol)
   Genes: HMPREF1072_RS08200

10. myo-Inositol-hexakisphosphate 6-phosphohydrolase
   H2O + myo-inositol hexakisphosphate(12-) <-> myo-inositol 1,3,4,5,6-pentakisphosphate(10-) + phosphate  (cytosol)
   Genes: WP_005837143.1 or HMPREF1072_RS18930

11. ATP:1-phosphatidyl-1D-myo-inositol-4-phosphate 5-phosphotransferase
   ATP + 1-phosphatidyl-1D-myo-inositol 4-phosphate(3-) <-> ADP + H+ + phosphatidylinositol 4,5-bisphosphate  (cytosol)
   Genes: QWU49_RS05790 [WP_005825881.1]

Genes: HMPREF1072_RS17025, HMPREF1072_RS14605, HMPREF1072_RS05745, HMPREF1072_RS16035, HMPREF1072_RS05750, HMPREF1072_RS12680, WP_005835558.1, HMPREF1072_RS14145, HMPREF1072_RS08200, WP_005837143.1, HMPREF1072_RS18930, QWU49_RS05790